protectin biosynthesis in an organism or community that the file does not name
Subsystem of agita_genomic (mishakula-group/Dechloromonas_agitata_GSM), a genome-scale metabolic model of an organism or community that the file does not name. It holds 9 reactions and 1 gene.

- H2O-c0 + Lecithin-c0 ⇌ H+-c0 + Carboxylic acid-c0 + 2-Lysolecithin in the cytosol. Phosphatidylcholine 2-acylhydrolase (EC 3.1.1.4), encoded by NZ_KI912532_1_2505450_2504419.
- H2O-c0 + Plasmenylethanolamine ⇌ H+-c0 + Carboxylic acid-c0 + 1-Alkenylglycerophosphoethanolamine in the cytosol. Plasmenylethanolamine 2-acylhydrolase (EC 3.1.1.4), encoded by NZ_KI912532_1_2505450_2504419.
- H2O-c0 + 1-Radyl-2-acyl-sn-glycero-3-phosphocholine ⇌ H+-c0 + Carboxylic acid-c0 + 1-Alkyl-sn-glycero-3-phosphocholine-c0 in the cytosol. Plasmanylcholine 2-acylhydrolase (EC 3.1.1.4), encoded by NZ_KI912532_1_2505450_2504419.
- H2O-c0 + Plasmenylcholine ⇌ H+-c0 + Carboxylic acid-c0 + 1-Alkenylglycerophosphocholine in the cytosol. Plasmenylcholine 2-acylhydrolase (EC 3.1.1.4), encoded by NZ_KI912532_1_2505450_2504419.
- H2O-c0 + Plasmenylcholine ⇌ H+-c0 + Alkanate + 1-Alkenylglycerophosphocholine in the cytosol. Plasmenylcholine 2-acylhydrolase (EC 3.1.1.4), encoded by NZ_KI912532_1_2505450_2504419.
- H2O-c0 + 1,2-ditetradecanoyl-sn-glycerol 3-phosphate-c0 → 2 H+-c0 + Myristic acid + 1-tetradecanoyl-sn-glycerol 3-phosphate-c0 in the cytosol. Phospholipase A2 (phosphatidate, n-C14:0) (periplasm) (EC 3.1.1.4), encoded by NZ_KI912532_1_2505450_2504419.
- H2O-c0 + 1,2-dioctadecanoyl-sn-glycerol 3-phosphate-c0 → 2 H+-c0 + ocdca-c0 + 1-octadecanoyl-sn-glycerol 3-phosphate-c0 in the cytosol. Phospholipase A2 (phosphatidate, n-C18:0) (periplasm) (EC 3.1.1.4), encoded by NZ_KI912532_1_2505450_2504419.
- H2O-c0 + Phosphatidylglycerol didodecanoyl → H+-c0 + ddca + 1-Acyl-sn-glycero-3-phosphoglycerol dodecanoyl in the cytosol. Phospholipase A2 (phosphatidylglycerol, n-C12:0) (periplasm) (EC 3.1.1.4), encoded by NZ_KI912532_1_2505450_2504419.
- H2O-c0 + Phosphatidylglycerol ditetradecanoyl → H+-c0 + Myristic acid + 1-Acyl-sn-glycero-3-phosphoglycerol tetradecanoyl in the cytosol. Phospholipase A2 (phosphatidylglycerol, n-C14:0) (periplasm) (EC 3.1.1.4), encoded by NZ_KI912532_1_2505450_2504419.